Cardiolipin Biosynthesis CL(20:2(11Z,14Z)/14:0/22:6(4Z,7Z,10Z,13Z,16Z,19Z)/20:4(5Z,8Z,11Z,14Z)) (PW304290)

Organism: Mus musculus
Category: Metabolic
Propagated by homology from PW222298

Description
Cardiolipin (CL) is an important component of the inner mitochondrial membrane where it constitutes about 20% of the total lipid composition. It is essential for the optimal function of numerous enzymes that are involved in mitochondrial energy metabolism (Wikipedia). Cardiolipin biosynthesis occurs mainly in the mitochondria, but there also exists an alternative synthesis route for CDP-diacylglycerol that takes place in the endoplasmic reticulum. This second route may supplement this pathway. All membrane-localized enzymes are coloured dark green in the image. First, dihydroxyacetone phosphate (or glycerone phosphate) from glycolysis is used by the cytosolic enzyme glycerol-3-phosphate dehydrogenase [NAD(+)] to synthesize sn-glycerol 3-phosphate. Second, the mitochondrial outer membrane enzyme glycerol-3-phosphate acyltransferase esterifies an acyl-group to the sn-1 position of sn-glycerol 3-phosphate to form 1-acyl-sn-glycerol 3-phosphate (lysophosphatidic acid or LPA). Third, the enzyme 1-acyl-sn-glycerol-3-phosphate acyltransferase converts LPA into phosphatidic acid (PA or 1,2-diacyl-sn-glycerol 3-phosphate) by esterifying an acyl-group to the sn-2 position of the glycerol backbone. PA is then transferred to the inner mitochondrial membrane to continue cardiolipin synthesis. Fourth, magnesium-dependent phosphatidate cytidylyltransferase catalyzes the conversion of PA into CDP-diacylglycerol. Fifth, CDP-diacylglycerol--glycerol-3-phosphate 3-phosphatidyltransferase synthesizes phosphatidylglycerophosphate (PGP). Sixth, phosphatidylglycerophosphatase and protein-tyrosine phosphatase dephosphorylates PGP to form phosphatidylglycerol (PG). Last, cardiolipin synthase catalyzes the synthesis of cardiolipin by transferring a phosphatidyl group from a second CDP-diacylglycerol to PG. It requires a divalent metal cation cofactor.

Proteins
Glycerol-3-phosphate dehydrogenase [NAD(+)], cytoplasmic (Gpd1, P13707); Glycerol-3-phosphate dehydrogenase [NAD(+)], cytoplasmic (Gpd1, Q5DTS5); 1-Acyl-sn-glycerol-3-phosphate acyltransferase epsilon (Agpat5, Q9D1E8); 1-acyl-sn-glycerol-3-phosphate acyltransferase epsilon (Agpat5, Q8CGN6); Phosphatidate cytidylyltransferase 2 (Cds2, Q99L43); Phosphatidate cytidylyltransferase 2 (Cds2, Q6NSU1); CDP-diacylglycerol--glycerol-3-phosphate 3-phosphatidyltransferase, mitochondrial (Pgs1, Q8BHF7); CDP-diacylglycerol--glycerol-3-phosphate 3-phosphatidyltransferase, mitochondrial (Pgs1, Q8R4R7); Phosphatidylglycerophosphatase and protein-tyrosine phosphatase 1 (Ptpmt1, Q66GT5); Phosphatidylglycerophosphatase and protein-tyrosine phosphatase 1 (Ptpmt1, Q9D622); Glycerol-3-phosphate acyltransferase; Cardiolipin synthase

Genes in the diagram
Gpam, Crls1

Metabolites
CDP-DG(22:6(4Z,7Z,10Z,13Z,16Z,19Z)/20:4(5Z,8Z,11Z,14Z)); Coenzyme A; Cytidine monophosphate; Cytidine triphosphate; Dihydroxyacetone phosphate; Eicosadienoyl-CoA; Glycerol 3-phosphate; Hydrogen Ion; LysoPA(20:2(11Z,14Z)/0:0); NAD; NADH; PA(20:2(11Z,14Z)/14:0); PG(16:0/16:0); Phosphate; Pyrophosphate; Tetradecanoyl-CoA ; Water

Reactions among these elements
1. Dihydroxyacetone phosphate + NADH => Glycerol 3-phosphate + NAD; catalyst: Glycerol-3-phosphate dehydrogenase [NAD(+)], cytoplasmic (Gpd1)
2. Eicosadienoyl-CoA + Glycerol 3-phosphate => Coenzyme A + LysoPA(20:2(11Z,14Z)/0:0); catalyst: Glycerol-3-phosphate acyltransferase (Gpam)